Nucleotide interconversion in Enterococcus faecalis TX0411
Subsystem of AGORA2 Enterococcus faecalis TX0411, a genome-scale metabolic model of Enterococcus faecalis TX0411, version 2.01. It holds 73 reactions and 53 genes.

1. 2,3-Cyclic UMP 3-nucleotidohydrolase (23PDE2), EC 3.1.4.16
   2,3-cyclic UMP(1-) + H2O => 3-UMP(2-) + H+  (cytosol)
   Genes: HMPREF9509_RS09315 or HMPREF9509_RS19715 or WP_002406273.1

2. 2,3-Cyclic CMP 3-nucleotidohydrolase (23PDE4), EC 3.1.4.16
   2,3-Cyclic CMP + H2O => 3-cmp + H+  (cytosol)
   Genes: WP_002406273.1 or HMPREF9509_RS19715 or HMPREF9509_RS09315

3. 2,3-Cyclic AMP 3-nucleotidohydrolase (23PDE7), EC 3.1.4.16
   2,3-Cyclic AMP + H2O => 3-AMP(2-) + H+  (cytosol)
   Genes: HMPREF9509_RS19715 or WP_002406273.1 or HMPREF9509_RS09315

4. 2,3-Cyclic GMP 3-nucleotidohydrolase (23PDE9), EC 3.1.4.16
   2,3-Cyclic GMP + H2O => 3-GMP + H+  (cytosol)
   Genes: HMPREF9509_RS19715 or WP_002406273.1 or HMPREF9509_RS09315

5. Adenylate Kinase (ADK1), EC 2.7.4.3
   AMP + ATP <=> 2 ADP  (cytosol)
   Genes: 749506.3.1838_17.peg

6. Adentylate Kinase (GTP) (ADK3), EC 2.7.4.10, 2.7.4.4
   AMP + GTP <=> ADP + GDP  (cytosol)
   Genes: 749506.3.1838_17.peg

7. Adenylate Cyclase (ADNCYC), EC 4.6.1.1
   ATP => 3,5-cyclic AMP(1-) + Diphosphate  (cytosol)
   Genes: (HMPREF9509_RS06810 or WP_002395485.1) or (HMPREF9509_RS06810 or WP_002395485.1)

8. ADPribose Diphosphatase (ADPRDP), EC 3.6.1.13
   ADPribose + H2O => AMP + 2 H+ + alpha-D-Ribose 5-phosphate  (cytosol)
   Genes: HMPREF9509_RS06695 or WP_002356449.1

9. 3, 5-Bisphosphate Nucleotidase (BPNT), EC 3.1.3.7, 3.1.3.97
   H2O + adenosine 3,5-bismonophosphate(4-) => AMP + phosphate  (cytosol)

10. ATPcytidine 5-Phosphotransferase (CYTDK1), EC 2.7.1.213, 2.7.1.48
   ATP + Cytidine => ADP + CMP + H+  (cytosol)
   Genes: HMPREF9509_RS18665 or WP_002355702.1

11. cytidine kinase (GTP) (CYTDK2), EC 2.7.1.213, 2.7.1.48
   Cytidine + GTP => CMP + GDP + H+  (cytosol)
   Genes: HMPREF9509_RS18665 or WP_002355702.1

12. Cytidylate Kinase (CMP) (CYTK1), EC 2.7.4.14, 2.7.4.25
   ATP + CMP <=> ADP + CDP  (cytosol)
   Genes: HMPREF9509_RS14945 or WP_002357612.1

13. adenylate kinase (CTP) (ADK5)
   AMP + CTP <=> ADP + CDP  (cytosol)
   Genes: 749506.3.1838_17.peg

14. Nucleoside-Diphosphate Kinase (ATP:CDP) (NDPK3), EC 2.7.4.6
   ATP + CDP <=> ADP + CTP  (cytosol)
   Genes: HMPREF9509_RS05310 or WP_002381321.1

15. ribonucleoside-triphosphate reductase (CTP) (RNTR3), EC 1.17.4.2
   CTP + Reduced thioredoxin => dCTP + H2O + Oxidized thioredoxin  (cytosol)
   Genes: HMPREF9509_RS06435

16. adenylate kinase (dCTP) (ADK8)
   AMP + dCTP <=> ADP + dCDP  (cytosol)
   Genes: 749506.3.1838_17.peg

17. Cytidylate Kinase (dCMP) (CYTK2), EC 2.7.4.13, 2.7.4.14, 2.7.4.25
   ATP + dCMP <=> ADP + dCDP  (cytosol)
   Genes: WP_002357612.1 or HMPREF9509_RS14945

18. Nucleoside-Diphosphate Kinase (ATP:dCDP) (NDPK7), EC 2.7.4.6
   ATP + dCDP <=> ADP + dCTP  (cytosol)
   Genes: HMPREF9509_RS05310 or WP_002381321.1

19. Ribonucleoside-Diphosphate Reductase (CDP) (RNDR3), EC 1.17.4.1
   CDP + Reduced thioredoxin => dCDP + H2O + Oxidized thioredoxin  (cytosol)
   Genes: HMPREF9509_RS08215 and HMPREF9509_RS08220 and (HMPREF9509_RS12480 or HMPREF9509_RS08210)

20. Deoxyuridine Kinase (ATP:Deoxyuridine) (DURIK1), EC 2.7.1.145, 2.7.1.21
   ATP + Deoxyuridine => ADP + dUMP + H+  (cytosol)
   Genes: HMPREF9509_RS07345 or WP_002356618.1

21. Thymidylate Synthase (TMDS), EC 2.1.1.45
   dUMP + 5,10-Methylenetetrahydrofolate => 7,8-Dihydrofolate + dTMP  (cytosol)
   Genes: 749506.3.2129_20.peg

22. DTMP Kinase (DTMPK), EC 2.7.4.12, 2.7.4.13, 2.7.4.9
   ATP + dTMP => ADP + dTDP  (cytosol)
   Genes: WP_002356366.1 or HMPREF9509_RS06385

23. adenylate kinase (dTTP) (ADK10)
   AMP + dTTP <=> ADP + dTDP  (cytosol)
   Genes: 749506.3.1838_17.peg

24. Nucleoside-Diphosphate Kinase (ATP:dTDP) (NDPK4), EC 2.7.4.6
   ATP + dTDP <=> ADP + dTTP  (cytosol)
   Genes: HMPREF9509_RS05310 or WP_002381321.1

25. ATP:dUMP Phosphotransferase (URIDK3), EC 3.2.1.18
   ATP + dUMP <=> ADP + dUDP  (cytosol)
   Genes: HMPREF9509_RS15620 or WP_002387147.1 or HMPREF9509_RS07155 or WP_002354915.1

26. adenylate kinase (dUTP) (ADK11)
   AMP + dUTP <=> ADP + dUDP  (cytosol)
   Genes: 749506.3.1838_17.peg

27. Nucleoside-Diphosphate Kinase (ATP:dUDP) (NDPK6), EC 2.7.4.6
   ATP + dUDP <=> ADP + dUTP  (cytosol)
   Genes: HMPREF9509_RS05310 or WP_002381321.1

28. Deoxyuridine Phosphorylase (DURIPP), EC 2.4.2.1, 2.4.2.2, 2.4.2.3, 2.4.2.4
   Deoxyuridine + phosphate <=> 2-Deoxy-D-ribose 1-phosphate + uracil  (cytosol)
   Genes: (HMPREF9509_RS13130 or HMPREF9509_RS13135) or (HMPREF9509_RS13080 or WP_002356165.1) or (WP_002359338.1 or WP_002356180.1)

29. Inosine hydrolase (INSH), EC 3.2.2.8
   H2O + Inosine => Hypoxanthine + D-ribose  (cytosol)
   Genes: HMPREF9509_RS18435 or WP_002406202.1

30. Nucleoside-Diphosphate Kinase (ATP:GDP) (NDPK1), EC 2.7.4.6
   ATP + GDP <=> ADP + GTP  (cytosol)
   Genes: HMPREF9509_RS05310 or WP_002381321.1

31. Nucleoside-Diphosphate Kinase (ATP:DIDP) (NDPK10), EC 2.7.4.6
   ATP + dIDP <=> ADP + dITP(4-)  (cytosol)
   Genes: WP_002381321.1

32. Nucleoside-Diphosphate Kinase (ATP:UDP) (NDPK2), EC 2.7.4.6
   ATP + UDP <=> ADP + UTP  (cytosol)
   Genes: 749506.3.285_16.peg

33. CTP Synthase (NH3) (CTPS1), EC 6.3.4.2
   ATP + Ammonium + UTP => ADP + CTP + 2 H+ + phosphate  (cytosol)
   Genes: HMPREF9509_RS10765

34. UTPcytidine 5-phosphotransferase (CYTDK4), EC 2.7.1.48
   Cytidine + UTP => CMP + H+ + UDP  (cytosol)
   Genes: HMPREF9509_RS18665 or WP_002355702.1

35. ribonucleoside-triphosphate reductase (UTP) (RNTR4), EC 1.17.4.2
   Reduced thioredoxin + UTP => dUTP + H2O + Oxidized thioredoxin  (cytosol)
   Genes: HMPREF9509_RS06435

36. Uridine triphosphate:AMP phosphotransferase (UTPATPT), EC 2.7.4.10
   AMP + UTP <=> ADP + UDP  (cytosol)
   Genes: 749506.3.1838_17.peg

37. ATP:nucleoside-phosphate phosphotransferase (NPPH)
   ATP + Nucleoside phosphate <=> ADP + Nucleoside diphosphate  (cytosol)
   Genes: HMPREF9509_RS15620 or WP_002387147.1 or HMPREF9509_RS07155 or WP_002354915.1

38. 5-Nucleotidase (AMP) (NTD7), EC 3.1.3.5
   AMP + H2O => Adenosine + phosphate  (cytosol)
   Genes: WP_002399507.1 or HMPREF9509_RS19715

39. Adenosine Kinase (ADNK1), EC 2.7.1.20, 2.7.1.74
   Adenosine + ATP => ADP + AMP + H+  (cytosol)
   Genes: WP_002385031.1 or HMPREF9509_RS09640

40. Purine-Nucleoside Phosphorylase (Adenosine) (PUNP1), EC 2.4.2.1
   Adenosine + phosphate <=> Adenine + alpha-D-Ribose 1-phosphate  (cytosol)
   Genes: (HMPREF9509_RS13130 or HMPREF9509_RS13135) or (WP_002359338.1 or WP_002356180.1)

41. adenine deaminase (ADD), EC 3.5.4.2
   Adenine + H2O + H+ => Hypoxanthine + Ammonium  (cytosol)
   Genes: WP_002384673.1 or HMPREF9509_RS11125

42. Purine-Nucleoside Phosphorylase (Xanthosine) (PUNP7), EC 2.4.2.-, 2.4.2.1
   phosphate + xanthosine <=> alpha-D-Ribose 1-phosphate + Xanthine  (cytosol)
   Genes: (HMPREF9509_RS13135 or HMPREF9509_RS13130) or (WP_002359338.1 or WP_002356180.1)

43. Ribonucleoside-Diphosphate Reductase (ADP) (RNDR1), EC 1.17.4.1
   ADP + Reduced thioredoxin => dADP + H2O + Oxidized thioredoxin  (cytosol)
   Genes: HMPREF9509_RS08220 and (HMPREF9509_RS08210 or HMPREF9509_RS12480) and HMPREF9509_RS08215

44. adenylate kinase (dATP) (ADK7)
   AMP + dATP <=> ADP + dADP  (cytosol)
   Genes: 749506.3.1838_17.peg

45. guanylate kinase (GMPdATP) (GK2), EC 2.7.4.8
   dATP + GMP <=> dADP + GDP  (cytosol)
   Genes: HMPREF9509_RS07155 or WP_002354915.1 or WP_002387147.1 or HMPREF9509_RS15620

46. Nucleoside-Diphosphate Kinase (ATP:dADP) (NDPK8), EC 2.7.4.6
   ATP + dADP <=> ADP + dATP  (cytosol)
   Genes: HMPREF9509_RS05310 or WP_002381321.1

47. ATP:AMP Phosphotransferase Ec:2.7.4.11 (r0345)
   ATP + dAMP(2-) <=> ADP + dADP  (cytosol)
   Genes: WP_002356223.1 or HMPREF9509_RS13320

48. Ribonucleoside-Diphosphate Reductase (GDP) (RNDR2), EC 1.17.4.1
   GDP + Reduced thioredoxin => dGDP + H2O + Oxidized thioredoxin  (cytosol)
   Genes: HMPREF9509_RS08215 and HMPREF9509_RS08220 and (HMPREF9509_RS12480 or HMPREF9509_RS08210)

49. adenylate kinase (dGTP) (ADK9)
   AMP + dGTP <=> ADP + dGDP  (cytosol)
   Genes: 749506.3.1838_17.peg

50. Deoxyguanylate Kinase (dGMP:ATP) (DGK1), EC 2.7.4.12, 2.7.4.13, 2.7.4.8
   ATP + dGMP <=> ADP + dGDP  (cytosol)
   Genes: (HMPREF9509_RS07155 or WP_002354915.1 or HMPREF9509_RS15620 or WP_002387147.1) or (WP_002354915.1 or HMPREF9509_RS07155 or WP_002387147.1 or HMPREF9509_RS15620)

51. Nucleoside-Diphosphate Kinase (ATP:dGDP) (NDPK5), EC 2.7.4.6
   ATP + dGDP <=> ADP + dGTP  (cytosol)
   Genes: HMPREF9509_RS05310 or WP_002381321.1

52. Nucleoside triphosphate tripolyhydrolase (NTPTP1), EC 3.1.5.1
   dGTP + H2O => Deoxyguanosine + triphosphate(5-)  (cytosol)
   Genes: WP_002364161.1

53. ATP:Deoxyguanosine 5-Phosphotransferase (r0456), EC 2.7.1.113
   ATP + Deoxyguanosine => ADP + dGMP + H+  (cytosol)
   Genes: ((WP_002355594.1 or HMPREF9509_RS19015) and HMPREF9509_RS19015) or HMPREF9509_RS19015

54. 5-Nucleotidase (dGMP) (NTD8), EC 3.1.3.5, 3.1.3.89
   dGMP + H2O => Deoxyguanosine + phosphate  (cytosol)
   Genes: WP_002399507.1 or HMPREF9509_RS19715

55. adenylate kinase (Inorganic triphosphate) (ADK2), EC 2.7.4.3
   AMP + triphosphate(5-) <=> ADP + Diphosphate  (cytosol)
   Genes: WP_002356223.1 or HMPREF9509_RS13320

56. Ribonucleoside-Diphosphate Reductase (UDP) (RNDR4), EC 1.17.4.1
   Reduced thioredoxin + UDP => dUDP + H2O + Oxidized thioredoxin  (cytosol)
   Genes: HMPREF9509_RS08215 and (HMPREF9509_RS08210 or HMPREF9509_RS12480) and HMPREF9509_RS08220

57. ribonucleoside-triphosphate reductase (ATP) (RNTR1), EC 1.17.4.2
   ATP + Reduced thioredoxin => dATP + H2O + Oxidized thioredoxin  (cytosol)
   Genes: HMPREF9509_RS06435

58. ribonucleoside-triphosphate reductase (GTP) (RNTR2), EC 1.17.4.2
   GTP + Reduced thioredoxin => dGTP + H2O + Oxidized thioredoxin  (cytosol)
   Genes: HMPREF9509_RS06435

59. Thymidine Kinase (ATP:Thymidine) (TMDK1), EC 2.7.1.145, 2.7.1.21
   ATP + Thymidine => ADP + dTMP + H+  (cytosol)
   Genes: HMPREF9509_RS07345 or WP_002356618.1

60. UMP Kinase (UMPK), EC 2.7.4.14, 2.7.4.22, 2.7.4.4
   ATP + UMP <=> ADP + UDP  (cytosol)
   Genes: (HMPREF9509_RS13320 or WP_002356223.1) or (HMPREF9509_RS15620 or WP_002387147.1 or HMPREF9509_RS07155 or WP_002354915.1)

61. Adenylosuccinate Synthase (ADSS), EC 6.3.4.4
   L-aspartate + GTP + IMP => N6-(1,2-Dicarboxyethyl)-AMP + GDP + 2 H+ + phosphate  (cytosol)
   Genes: 749506.3.3053.peg

62. ITPcytidine 5-phosphotransferase (CYTDK3), EC 2.7.4.14
   Cytidine + ITP(3-) => CMP + H+ + IDP(3-)  (cytosol)
   Genes: WP_002357612.1 or HMPREF9509_RS14945

63. Nucleoside-Diphosphate Kinase (ATP:IDP) (NDPK9), EC 2.7.4.6
   ATP + IDP(3-) <=> ADP + ITP(3-)  (cytosol)
   Genes: HMPREF9509_RS05310 or WP_002381321.1

64. Deoxyadenosine Kinase (DADNK), EC 2.7.1.145, 2.7.1.74, 2.7.1.76
   ATP + 2-deoxyadenosine => ADP + dAMP(2-) + H+  (cytosol)
   Genes: HMPREF9509_RS19015 and (WP_002355594.1 or HMPREF9509_RS19015)

65. 5-Nucleotidase (dAMP) (NTD6), EC 3.1.3.5, 3.1.3.89
   dAMP(2-) + H2O => 2-deoxyadenosine + phosphate  (cytosol)
   Genes: WP_002399507.1 or HMPREF9509_RS19715

66. Guanylate Kinase (GMP:ATP) (GK1), EC 2.7.4.8
   ATP + GMP <=> ADP + GDP  (cytosol)
   Genes: (WP_002387147.1 or HMPREF9509_RS15620 or HMPREF9509_RS07155 or WP_002354915.1) or (WP_002354915.1 or HMPREF9509_RS07155 or WP_002387147.1 or HMPREF9509_RS15620)

67. GMP Reductase (GMPR), EC 1.7.1.7
   GMP + 2 H+ + NADPH => IMP + NADP+ + Ammonium  (cytosol)
   Genes: 749506.3.767.peg

68. IMP Dehydrogenase (IMPD), EC 1.1.1.205
   H2O + IMP + NAD+ => H+ + NADH + Xanthosine 5-phosphate  (cytosol)
   Genes: 749506.3.1784_19.peg or 749506.3.2820_19.peg

69. GMP Synthase (GMPS2), EC 6.3.5.2
   ATP + L-glutamine + H2O + Xanthosine 5-phosphate => AMP + L-glutamate + GMP + 2 H+ + Diphosphate  (cytosol)
   Genes: 749506.3.266_17.peg

70. 5-Nucleotidase (GMP) (NTD9), EC 3.1.3.5
   GMP + H2O => Guanosine + phosphate  (cytosol)
   Genes: HMPREF9509_RS19715 or WP_002399507.1

71. Guanosine ribohydrolase (GNNUC), EC 3.2.2.1
   Guanosine + H2O => Guanine + D-ribose  (cytosol)
   Genes: HMPREF9509_RS18435 or WP_002406202.1

72. 5-Nucleotidase (XMP) (NTD10), EC 3.1.3.5
   H2O + Xanthosine 5-phosphate => phosphate + xanthosine  (cytosol)
   Genes: HMPREF9509_RS19715 or WP_002399507.1

73. Xanthosine hydrolase (XTSNH), EC 3.2.2.8
   H2O + xanthosine => D-ribose + Xanthine  (cytosol)
   Genes: WP_002406202.1 or HMPREF9509_RS18435

Genes: HMPREF9509_RS09315, HMPREF9509_RS19715, WP_002406273.1, WP_002384673.1, HMPREF9509_RS11125, 749506.3.1838_17.peg, WP_002356223.1, HMPREF9509_RS13320, HMPREF9509_RS06810, WP_002395485.1, WP_002385031.1, HMPREF9509_RS09640, HMPREF9509_RS06695, WP_002356449.1, 749506.3.3053.peg, HMPREF9509_RS10765, HMPREF9509_RS18665, WP_002355702.1, WP_002357612.1, HMPREF9509_RS14945, HMPREF9509_RS19015, WP_002355594.1, HMPREF9509_RS07155, WP_002354915.1, HMPREF9509_RS15620, WP_002387147.1, WP_002356366.1, HMPREF9509_RS06385, HMPREF9509_RS07345, WP_002356618.1, HMPREF9509_RS13130, HMPREF9509_RS13135, HMPREF9509_RS13080, WP_002356165.1, WP_002359338.1, WP_002356180.1, 749506.3.767.peg, 749506.3.266_17.peg, HMPREF9509_RS18435, WP_002406202.1, 749506.3.1784_19.peg, 749506.3.2820_19.peg, HMPREF9509_RS05310, WP_002381321.1, 749506.3.285_16.peg, WP_002399507.1, WP_002364161.1, HMPREF9509_RS08220, HMPREF9509_RS08210, HMPREF9509_RS12480, HMPREF9509_RS08215, HMPREF9509_RS06435, 749506.3.2129_20.peg